Cholesterol metabolism in Carnobacterium maltaromaticum
Subsystem of Carnobacterium_maltaromaticum_S41_bc36_testmultiplegenomes (TheMEMOLab/SalmonMicrobialGenomeAtlas_SMGA), a genome-scale metabolic model of Carnobacterium maltaromaticum. It holds 4 reactions and 4 genes.

- Dimethylallyl diphosphate + Isopentenyl diphosphate -> Geranyl diphosphate + Diphosphate in the cytosol. Dimethylallyltranstransferase (EC 2.5.1.1), no gene assigned.
- Geranyl diphosphate + Isopentenyl diphosphate -> Farnesyl diphosphate + Diphosphate in the cytosol. Geranyltranstransferase (EC 2.5.1.10), encoded by Carnobacterium_maltaromaticum_S41_bc36__testmultiplegenomes.RAST.CDS.2455.
- Farnesyl diphosphate + Isopentenyl diphosphate -> Diphosphate + trans,trans,cis-Geranylgeranyl diphosphate in the cytosol. Farnesyltranstransferase (Trans, Trans, Cis-Geranylgeranyl Diphosphate-Generating) (EC 2.5.1.-), encoded by Carnobacterium_maltaromaticum_S41_bc36__testmultiplegenomes.RAST.CDS.2200 or Carnobacterium_maltaromaticum_S41_bc36__testmultiplegenomes.RAST.CDS.2199.
- CoA + (R)-mevalonate + 2 NADP+ <-> 2 H+ + Hydroxymethylglutaryl-CoA + 2 NADPH in the cytosol. (R)-Mevalonate:NADP+ Oxidoreductase (Coa Acylating), encoded by Carnobacterium_maltaromaticum_S41_bc36__testmultiplegenomes.RAST.CDS.3645.